CoA synthesis in Staphylococcus aureus subsp aureus C101
Subsystem of AGORA2 Staphylococcus aureus subsp aureus C101, a genome-scale metabolic model of Staphylococcus aureus subsp aureus C101, version 2.01. It holds 11 reactions and 10 genes.

1. acyl-carrier protein synthase, EC 2.7.8.7
   apoprotein + CoA -> acyl carrier protein + H+ + adenosine 3,5-bismonophosphate(4-)  (cytosol)
   Genes: SARG_RS15295

2. 3-methyl-2-oxobutanoate hydroxymethyltransferase, EC 2.1.2.11
   3-methyl-2-oxobutanoate + H2O + 5,10-Methylenetetrahydrofolate -> 2-Dehydropantoate + 5,6,7,8-Tetrahydrofolate  (cytosol)
   Genes: 585149.6.76.peg

3. 2-dehydropantoate 2-reductase, EC 1.1.1.169
   2-Dehydropantoate + H+ + NADPH -> NADP+ + (R)-Pantoate  (cytosol)
   Genes: 585149.6.2628.peg or 585149.6.77.peg

4. pantothenate synthase, EC 6.3.2.1
   beta-alanine + ATP + (R)-Pantoate -> AMP + H+ + (R)-Pantothenate + Diphosphate  (cytosol)
   Genes: 585149.6.75.peg

5. Pantothenate Kinase, EC 2.7.1.33
   ATP + (R)-Pantothenate -> D-4-Phosphopantothenate + ADP + H+  (cytosol)
   Genes: 585149.6.2303_8.peg

6. Phosphopantothenate-Cysteine Ligase, EC 6.3.2.-, 6.3.2.5
   D-4-Phosphopantothenate + ATP + L-cysteine -> N-((R)-4-Phosphopantothenoyl)-L-cysteine + AMP + H+ + Diphosphate  (cytosol)
   Genes: SARG_RS10690

7. Phosphopantothenoylcysteine Decarboxylase, EC 4.1.1.36
   N-((R)-4-Phosphopantothenoyl)-L-cysteine + H+ -> CO2 + Pantetheine 4-phosphate  (cytosol)
   Genes: 585149.6.1299.peg

8. Phosphopantetheine Adenylyltransferase (Ec 2.7.7.3)
   ATP + H+ + Pantetheine 4-phosphate -> Dephospho-CoA + Diphosphate  (cytosol)
   Genes: 585149.6.1211_15.peg

9. Dephospho Coenzyme A Kinase, EC 2.7.1.24
   ATP + Dephospho-CoA -> ADP + CoA + H+  (cytosol)
   Genes: 585149.6.1856_12.peg

10. ATP:Pantothenate 4-Phosphotransferase, EC 2.7.1.33
   ATP + pantetheine <-> ADP + H+ + Pantetheine 4-phosphate  (cytosol)
   Genes: 585149.6.2303_8.peg

11. (R)-4-Phosphopantothenate:L-Cysteine Ligase Ec:6.3.2.5
   D-4-Phosphopantothenate + CTP + L-cysteine -> N-((R)-4-Phosphopantothenoyl)-L-cysteine + CMP + H+ + Diphosphate  (cytosol)
   Genes: 585149.6.1299.peg

Genes: SARG_RS15295, 585149.6.1856_12.peg, 585149.6.2628.peg, 585149.6.77.peg, 585149.6.76.peg, 585149.6.75.peg, 585149.6.2303_8.peg, 585149.6.1299.peg, SARG_RS10690, 585149.6.1211_15.peg